One subsystem of AGORA2 Staphylococcus epidermidis VCU045, a genome-scale metabolic model of Staphylococcus epidermidis VCU045, version 2.01: 4 reactions and 4 genes.

1. Dimethylallyltranstransferase, EC 2.5.1.1
   Dimethylallyl diphosphate + Isopentenyl diphosphate -> Geranyl diphosphate + Diphosphate  (cytosol)
   Genes: unknown gene and SEVCU045_RS04220 and unknown genes

2. Geranyltranstransferase, EC 2.5.1.10
   Geranyl diphosphate + Isopentenyl diphosphate -> Farnesyl diphosphate + Diphosphate  (cytosol)
   Genes: unknown genes and SEVCU045_RS04220) or SEVCU045_RS04220

3. Farnesyltranstransferase, EC 2.5.1.29
   Farnesyl diphosphate + Isopentenyl diphosphate -> 2-trans,6-trans,10-trans-geranylgeranyl diphosphate(3-) + Diphosphate  (cytosol)
   Genes: SEVCU045_RS04425 or SEVCU045_RS04415

4. Farnesyltranstransferase (Trans, Trans, Cis-Geranylgeranyl Diphosphate-Generating), EC 2.5.1.-
   Farnesyl diphosphate + Isopentenyl diphosphate -> Diphosphate + trans,trans,cis-Geranylgeranyl diphosphate  (cytosol)
   Genes: SEVCU045_RS07325

Subsystem: Cholesterol metabolism